Cardiolipin Biosynthesis CL(20:5(5Z,8Z,11Z,14Z,17Z)/22:5(7Z,10Z,13Z,16Z,19Z)/18:1(9Z)/16:1(9Z)) (SMP0341872)

Organism: Mus musculus
Category: Metabolite Pathway / Metabolic

Description
Cardiolipin (CL) is an important component of the inner mitochondrial membrane where it constitutes about 20% of the total lipid composition. It is essential for the optimal function of numerous enzymes that are involved in mitochondrial energy metabolism (Wikipedia). Cardiolipin biosynthesis occurs mainly in the mitochondria, but there also exists an alternative synthesis route for CDP-diacylglycerol that takes place in the endoplasmic reticulum. This second route may supplement this pathway. All membrane-localized enzymes are coloured dark green in the image. First, dihydroxyacetone phosphate (or glycerone phosphate) from glycolysis is used by the cytosolic enzyme glycerol-3-phosphate dehydrogenase [NAD(+)] to synthesize sn-glycerol 3-phosphate. Second, the mitochondrial outer membrane enzyme glycerol-3-phosphate acyltransferase esterifies an acyl-group to the sn-1 position of sn-glycerol 3-phosphate to form 1-acyl-sn-glycerol 3-phosphate (lysophosphatidic acid or LPA). Third, the enzyme 1-acyl-sn-glycerol-3-phosphate acyltransferase converts LPA into phosphatidic acid (PA or 1,2-diacyl-sn-glycerol 3-phosphate) by esterifying an acyl-group to the sn-2 position of the glycerol backbone. PA is then transferred to the inner mitochondrial membrane to continue cardiolipin synthesis. Fourth, magnesium-dependent phosphatidate cytidylyltransferase catalyzes the conversion of PA into CDP-diacylglycerol. Fifth, CDP-diacylglycerol--glycerol-3-phosphate 3-phosphatidyltransferase synthesizes phosphatidylglycerophosphate (PGP). Sixth, phosphatidylglycerophosphatase and protein-tyrosine phosphatase dephosphorylates PGP to form phosphatidylglycerol (PG). Last, cardiolipin synthase catalyzes the synthesis of cardiolipin by transferring a phosphatidyl group from a second CDP-diacylglycerol to PG. It requires a divalent metal cation cofactor.

References
PMID 3027100, PMID 3755721, PMID 3015943, PMID 1721057, PMID 16682971, PMID 16141072